Citric Acid Cycle in Bacillus subtilis subsp. subtilis str. 168
Subsystem of TrL2_transposed_filled_constrained (YahyaFarooqi/AntiGEM), a genome-scale metabolic model of Bacillus subtilis subsp. subtilis str. 168. It holds 8 reactions and 14 genes.
The model file names no subsystems; reactions are grouped by the subsystem or pathway that their identifiers have in BiGG, VMH, KEGG or MetaCyc, so a group may be only a fragment of its pathway.

1. Aconitate hydratase (ACONT), EC 4.2.1.3
   Citrate => Isocitrate  (cytosol)
   Genes: citB [BSU18000]
   Rhea 10339, 10336; KEGG R01324; MetaNetX MNXR95384

2. Isocitrate dehydrogenase (NADP) (ICDHyr), EC 1.1.1.42
   Isocitrate + Nicotinamide adenine dinucleotide phosphate => 2-Oxoglutarate + CO2 + Nicotinamide adenine dinucleotide phosphate - reduced  (cytosol)
   Genes: icd [BSU29130]
   Rhea 19629, 19630; KEGG R00267; MetaNetX MNXR100781

3. 2-Oxogluterate dehydrogenase (AKGDH), EC 1.2.1.52, 2.3.1.61, 1.8.1.4, 1.2.4.2
   2-Oxoglutarate + Coenzyme A + Nicotinamide adenine dinucleotide => CO2 + Nicotinamide adenine dinucleotide - reduced + Succinyl-CoA  (cytosol)
   Genes: odhA [BSU19370] and odhB [BSU19360] and pdhD [BSU14610]
   Rhea 27789, 27788; KEGG R08549; MetaNetX MNXR95655

4. Succinyl-CoA synthetase (ADP-forming) (SUCOAS), EC 6.2.1.5
   ADP + Phosphate + Succinyl-CoA => ATP + Coenzyme A + Succinate  (cytosol)
   Genes: sucC [BSU16090] and sucD [BSU16100]
   Rhea 17664, 17663; KEGG R00405; MetaNetX MNXR104635

5. Succinate dehydrogenase (SUCD1), EC 1.3.5.1
   Flavin adenine dinucleotide oxidized + Succinate => Flavin adenine dinucleotide reduced + Fumarate  (cytosol)
   Genes: sdhC [BSU28450] and sdhA [BSU28440] and sdhB [BSU28430]
   Rhea 30345, 30344; KEGG R00408; MetaNetX MNXR99636

6. Fumarase (FUM), EC 4.2.1.2
   Fumarate + H2O => L-Malate  (cytosol)
   Genes: fumC [BSU33040]
   Rhea 12463, 12461; KEGG R01082; MetaNetX MNXR99705

7. Malate dehydrogenase (MDH), EC 1.1.1.37, 1.1.1.299
   L-Malate + Nicotinamide adenine dinucleotide => H+ + Nicotinamide adenine dinucleotide - reduced + Oxaloacetate  (cytosol)
   Genes: mdh [BSU29120]
   Rhea 21432, 21433; KEGG R00342; MetaNetX MNXR101439

8. Citrate synthase (CS), EC 2.3.3.16, 2.3.3.1, 2.3.3.3
   Acetyl-CoA + H2O + Oxaloacetate => Citrate + Coenzyme A + H+  (cytosol)
   Genes: citA [BSU09440] or citZ [BSU29140]
   Rhea 16847, 16846; KEGG R00351; MetaNetX MNXR96920